Pyrimidine catabolism in Enterococcus faecium H17243
Subsystem of AGORA2 Enterococcus faecium H17243, a genome-scale metabolic model of Enterococcus faecium H17243, version 2.01. It holds 7 reactions and 6 genes.

- dCMP + H2O + H+ <-> dUMP + Ammonium in the cytosol. DCMP Deaminase (EC 3.5.4.12), encoded by SI7_RS15785.
- Deoxycytidine + H2O + H+ -> Deoxyuridine + Ammonium in the cytosol. Deoxycytidine Deaminase (EC 3.5.4.5), encoded by SI7_RS03590.
- (S)-dihydroorotate + NAD+ -> H+ + NADH + Orotate in the cytosol. NAD dependent dihydoorotic acid dehydrogenase, encoded by 1157444.3.1527_10.peg or 1157444.3.1528_11.peg.
- dUTP + H2O -> dUMP + H+ + Diphosphate in the cytosol. DUTP Diphosphatase (EC 3.6.1.-, 3.6.1.23, 3.6.1.9), encoded by SI7_RS11015.
- Cytidine + H2O + H+ -> Ammonium + Uridine in the cytosol. Cytidine Deaminase (EC 3.5.4.5), encoded by SI7_RS03590.
- phosphate + Uridine <-> alpha-D-Ribose 1-phosphate + uracil in the cytosol. Pyrimidine-Nucleoside Phosphorylase (Uracil) (EC 2.4.2.2, 2.4.2.3), encoded by SI7_RS03580.
- cytosine + alpha-D-Ribose 1-phosphate <-> Cytidine + phosphate in the cytosol. pyrimidine nucleoside phosphorylase cytosine (EC 2.4.2.2), encoded by SI7_RS03580.